One subsystem of SRR9219985.asm1 (Gibbons-Lab/2021_microbiome_course_data), a genome-scale metabolic model of an organism or community that the file does not name: 11 reactions and 10 genes.
The model file names no subsystems; reactions are grouped by the subsystem or pathway that their identifiers have in BiGG, VMH, KEGG or MetaCyc, so a group may be only a fragment of its pathway.

reaction | equation | compartment | EC | gene rule | PMID
DGTP:pyruvate 2-O-phosphotransferase, cytosol | DGDP + H+ + Phosphoenolpyruvate → DGTP + Pyruvate | cytosol | 2.7.1.40 | k141_210_239 or k141_210_58 | -
Allantoin transport in via proton symport | Allantoin [extracellular space] + H+ [extracellular space] → Allantoin [cytosol] + H+ [cytosol] | several | - | k141_56_21 | -
ANTDR | ATP + Reduced FMN → DATP + FMN C17H19N4O9P + H2O | cytosol | - | k141_54_108 | -
Deoxyguanosine kinase | ATP + Deoxyguanosine → ADP + DGMP + H+ | cytosol | 2.7.1.113, 2.7.1.145, 2.7.1.74 | k141_232_115 | -
GDPDPKE | ATP + GTP + 6 H+ → AMP + PppGpp | cytosol | - | k141_232_117 | -
GDTPR | H2O + PppGpp → 8 H+ + Phosphate + Guanosine 3',5'-bis(diphosphate) | cytosol | - | k141_70_8 | -
PPGPPDPE | H2O + PppGpp → GTP + 7 H+ + Diphosphate | cytosol | - | k141_232_117 | -
Ribosylpyrimidine nucleosidase | Guanosine + H2O → Guanine + D-Ribose | cytosol | 3.2.2.1, 3.2.2.8 | k141_251_90 or k141_278_92 | -
Nucleoside diphosphate kinase  ATPIDP | ATP + IDP ⇌ ADP + ITP | cytosol | 2.7.4.6 | k141_260_15 | -
RNTR2_2 | Reduced FMN + GTP → DGTP + FMN C17H19N4O9P + H2O | cytosol | - | k141_54_108 | -
DATP:pyruvate O2-phosphotransferase Purine metabolism EC:2.7.1.40 | DADP + H+ + Phosphoenolpyruvate → DATP + Pyruvate | cytosol | 2.7.1.40 | k141_210_58 | -

Subsystem: Purine metabolism